Biosynthesis of amino acids - Bacillus cereus ATCC 14579
KEGG pathway bce01230
Organism: Bacillus cereus ATCC 14579 (Prokaryotes > Bacteria > Bacilli > Bacillus)
Genes are placed on KEGG's reference pathway by orthology. The organism may not use every step.
Class: Pathway map

Valine/isoleucine biosynthesis, pyruvate => valine / 2-oxobutanoate => isoleucine (module M00019, complete in this genome):
1. Pyruvate => (S)-2-Acetolactate. (S)-2-Acetolactate + CO2 <=> 2 Pyruvate (R00226, EC 2.2.1.6). Catalysed by acetolactate synthase I/II/III large subunit: BC0883, BC1777; acetolactate synthase I/III small subunit: BC1398.
2. (S)-2-Acetolactate <=> 3-Hydroxy-3-methyl-2-oxobutanoic acid (R05071, EC 1.1.1.86). Catalysed by ketol-acid reductoisomerase: BC1399, BC1779.
3. 3-Hydroxy-3-methyl-2-oxobutanoic acid => (R)-2,3-Dihydroxy-3-methylbutanoate. (R)-2,3-Dihydroxy-3-methylbutanoate + NADP+ <=> 3-Hydroxy-3-methyl-2-oxobutanoic acid + NADPH + H+ (R04440, EC 1.1.1.86). Catalysed by ketol-acid reductoisomerase: BC1399, BC1779.
  Alternative to steps 2-3: (S)-2-Acetolactate => (R)-2,3-Dihydroxy-3-methylbutanoate. (R)-2,3-Dihydroxy-3-methylbutanoate + NADP+ <=> (S)-2-Acetolactate + NADPH + H+ (R04439, EC 1.1.1.86). Catalysed by ketol-acid reductoisomerase: BC1399, BC1779.
4. (R)-2,3-Dihydroxy-3-methylbutanoate => 3-Methyl-2-oxobutanoic acid. (R)-2,3-Dihydroxy-3-methylbutanoate <=> 3-Methyl-2-oxobutanoic acid + H2O (R04441, EC 4.2.1.9). Catalysed by dihydroxy-acid dehydratase: BC1780.
5. 3-Methyl-2-oxobutanoic acid <=> L-Valine. L-Valine + 2-Oxoglutarate <=> 3-Methyl-2-oxobutanoic acid + L-Glutamate (R01214, EC 2.6.1.42). Catalysed by branched-chain amino acid aminotransferase: BC1396, BC1776.
6. New starting compound: 2-Oxobutanoate => (S)-2-Aceto-2-hydroxybutanoate. Pyruvate + 2-Oxobutanoate <=> (S)-2-Aceto-2-hydroxybutanoate + CO2 (R08648, EC 2.2.1.6). Catalysed by acetolactate synthase I/II/III large subunit: BC0883, BC1777; acetolactate synthase I/III small subunit: BC1398.
7. (S)-2-Aceto-2-hydroxybutanoate <=> (R)-3-Hydroxy-3-methyl-2-oxopentanoate (R05069, EC 1.1.1.86). Catalysed by ketol-acid reductoisomerase: BC1399, BC1779.
8. (R)-3-Hydroxy-3-methyl-2-oxopentanoate => (R)-2,3-Dihydroxy-3-methylpentanoate. (R)-2,3-Dihydroxy-3-methylpentanoate + NADP+ <=> (R)-3-Hydroxy-3-methyl-2-oxopentanoate + NADPH + H+ (R05068, EC 1.1.1.86). Catalysed by ketol-acid reductoisomerase: BC1399, BC1779.
9. (R)-2,3-Dihydroxy-3-methylpentanoate => (S)-3-Methyl-2-oxopentanoic acid. (R)-2,3-Dihydroxy-3-methylpentanoate <=> (S)-3-Methyl-2-oxopentanoic acid + H2O (R05070, EC 4.2.1.9). Catalysed by dihydroxy-acid dehydratase: BC1780.
10. (S)-3-Methyl-2-oxopentanoic acid <=> L-Isoleucine. L-Isoleucine + 2-Oxoglutarate <=> (S)-3-Methyl-2-oxopentanoic acid + L-Glutamate (R02199, EC 2.6.1.42). Catalysed by branched-chain amino acid aminotransferase: BC1396, BC1776.

Lysine biosynthesis, acetyl-DAP pathway, aspartate => lysine (module M00525, complete in this genome):
1. L-Aspartate => 4-Phospho-L-aspartate. ATP + L-Aspartate <=> ADP + 4-Phospho-L-aspartate (R00480, EC 2.7.2.4). Catalysed by aspartate kinase: BC1748, BC3798.
2. 4-Phospho-L-aspartate => L-Aspartate 4-semialdehyde. L-Aspartate 4-semialdehyde + Orthophosphate + NADP+ <=> 4-Phospho-L-aspartate + NADPH + H+ (R02291, EC 1.2.1.11). Catalysed by aspartate-semialdehyde dehydrogenase: BC2363, BC3799.
3. L-Aspartate 4-semialdehyde => (2S,4S)-4-Hydroxy-2,3,4,5-tetrahydrodipicolinate. L-Aspartate 4-semialdehyde + Pyruvate <=> (2S,4S)-4-Hydroxy-2,3,4,5-tetrahydrodipicolinate + H2O (R10147, EC 4.3.3.7). Catalysed by 4-hydroxy-tetrahydrodipicolinate synthase: BC2833, BC3797.
4. (2S,4S)-4-Hydroxy-2,3,4,5-tetrahydrodipicolinate => 2,3,4,5-Tetrahydrodipicolinate. 2,3,4,5-Tetrahydrodipicolinate + NAD+ + H2O <=> (2S,4S)-4-Hydroxy-2,3,4,5-tetrahydrodipicolinate + NADH + H+ (R04198, EC 1.17.1.8). Catalysed by 4-hydroxy-tetrahydrodipicolinate reductase: BC1532. Alternatively: 2,3,4,5-Tetrahydrodipicolinate + NADP+ + H2O <=> (2S,4S)-4-Hydroxy-2,3,4,5-tetrahydrodipicolinate + NADPH + H+ (R04199, EC 1.17.1.8). Catalysed by 4-hydroxy-tetrahydrodipicolinate reductase: BC1532.
5. 2,3,4,5-Tetrahydrodipicolinate => N-Acetyl-L-2-amino-6-oxopimelate. 2,3,4,5-Tetrahydrodipicolinate + Acetyl-CoA + H2O <=> N-Acetyl-L-2-amino-6-oxopimelate + CoA (R04364, EC 2.3.1.89). Catalysed by tetrahydrodipicolinate N-acetyltransferase: BC3981.
6. N-Acetyl-L-2-amino-6-oxopimelate => N6-Acetyl-LL-2,6-diaminoheptanedioate. N6-Acetyl-LL-2,6-diaminoheptanedioate + 2-Oxoglutarate <=> N-Acetyl-L-2-amino-6-oxopimelate + L-Glutamate (R04467, EC 2.6.1.-). Catalysed by aminotransferase: BC4009.
7. N6-Acetyl-LL-2,6-diaminoheptanedioate => LL-2,6-Diaminoheptanedioate. N6-Acetyl-LL-2,6-diaminoheptanedioate + H2O <=> Acetate + LL-2,6-Diaminoheptanedioate (R02733, EC 3.5.1.47). Catalysed by N-acetyldiaminopimelate deacetylase: BC3980.
8. LL-2,6-Diaminoheptanedioate <=> meso-2,6-Diaminoheptanedioate (R02735, EC 5.1.1.7). Catalysed by diaminopimelate epimerase: BC4936.
9. meso-2,6-Diaminoheptanedioate => L-Lysine. meso-2,6-Diaminoheptanedioate <=> L-Lysine + CO2 (R00451, EC 4.1.1.20). Catalysed by diaminopimelate decarboxylase: BC1419.

Methionine biosynthesis, aspartate => homoserine => methionine (module M00017, complete in this genome):
1. L-Aspartate => 4-Phospho-L-aspartate. Reaction R00480 (BC1748, BC3798), as in step 1 of module M00525.
2. 4-Phospho-L-aspartate => L-Aspartate 4-semialdehyde. Reaction R02291 (BC2363, BC3799), as in step 2 of module M00525.
3. L-Aspartate 4-semialdehyde => L-Homoserine. L-Homoserine + NAD+ <=> L-Aspartate 4-semialdehyde + NADH + H+ (R01773, EC 1.1.1.3). Catalysed by homoserine dehydrogenase: BC1964, BC2548, BC5404. Alternatively: L-Homoserine + NADP+ <=> L-Aspartate 4-semialdehyde + NADPH + H+ (R01775, EC 1.1.1.3). Catalysed by homoserine dehydrogenase: BC1964, BC2548, BC5404.
4. L-Homoserine => O-Succinyl-L-homoserine. Succinyl-CoA + L-Homoserine <=> CoA + O-Succinyl-L-homoserine (R01777, EC 2.3.1.46). Catalysed by homoserine O-acetyltransferase/O-succinyltransferase: BC4730; homoserine O-succinyltransferase/O-acetyltransferase: BC5405.
5. O-Succinyl-L-homoserine => L-Cystathionine. O-Succinyl-L-homoserine + L-Cysteine <=> L-Cystathionine + Succinate (R03260, EC 2.5.1.48). Catalysed by cystathionine gamma-synthase: BC4253.
6. From the product of step 3: L-Homoserine => O-Phospho-L-homoserine. ATP + L-Homoserine <=> ADP + O-Phospho-L-homoserine (R01771, EC 2.7.1.39). Catalysed by homoserine kinase: BC1966.
7. O-Phospho-L-homoserine => L-Cystathionine. Reaction R13363. No gene is listed for this step.
8. L-Cystathionine => L-Homocysteine. L-Cystathionine + H2O <=> L-Homocysteine + Ammonia + Pyruvate (R01286, EC 4.4.1.13). Catalysed by cysteine-S-conjugate beta-lyase: BC4254; cysteine-S-conjugate beta-lyase: BC4906.
9. L-Homocysteine => L-Methionine. 5-Methyltetrahydrofolate + L-Homocysteine <=> Tetrahydrofolate + L-Methionine (R00946, EC 2.1.1.13). Catalysed by 5-methyltetrahydrofolate--homocysteine methyltransferase: BC4250; methionine synthase / methylenetetrahydrofolate reductase (NADH): BC4251. Alternatively: 5-Methyltetrahydropteroyltri-L-glutamate + L-Homocysteine <=> Tetrahydropteroyltri-L-glutamate + L-Methionine (R04405, EC 2.1.1.14). Catalysed by 5-methyltetrahydropteroyltriglutamate--homocysteine methyltransferase: BC4003.

Histidine biosynthesis, PRPP => histidine (module M00026, complete in this genome):
1. 5-Phospho-alpha-D-ribose 1-diphosphate => 1-(5-Phospho-D-ribosyl)-ATP. 1-(5-Phospho-D-ribosyl)-ATP + Diphosphate <=> ATP + 5-Phospho-alpha-D-ribose 1-diphosphate (R01071, EC 2.4.2.17). Catalysed by ATP phosphoribosyltransferase: BC1405; ATP phosphoribosyltransferase regulatory subunit: BC1404.
2. 1-(5-Phospho-D-ribosyl)-ATP => Phosphoribosyl-AMP. 1-(5-Phospho-D-ribosyl)-ATP + H2O <=> Phosphoribosyl-AMP + Diphosphate (R04035, EC 3.6.1.31). Catalysed by phosphoribosyl-ATP pyrophosphohydrolase: BC1412.
3. Phosphoribosyl-AMP => 5-(5-Phospho-D-ribosylaminoformimino)-1-(5-phosphoribosyl)-imidazole-4-carboxamide. Phosphoribosyl-AMP + H2O <=> 5-(5-Phospho-D-ribosylaminoformimino)-1-(5-phosphoribosyl)-imidazole-4-carboxamide (R04037, EC 3.5.4.19). Catalysed by phosphoribosyl-AMP cyclohydrolase: BC1411.
4. 5-(5-Phospho-D-ribosylaminoformimino)-1-(5-phosphoribosyl)-imidazole-4-carboxamide <=> N-(5'-Phospho-D-1'-ribulosylformimino)-5-amino-1-(5''-phospho-D-ribosyl)-4-imidazolecarboxamide (R04640, EC 5.3.1.16). Catalysed by phosphoribosylformimino-5-aminoimidazole carboxamide ribotide isomerase: BC1409.
5. N-(5'-Phospho-D-1'-ribulosylformimino)-5-amino-1-(5''-phospho-D-ribosyl)-4-imidazolecarboxamide => D-erythro-1-(Imidazol-4-yl)glycerol 3-phosphate. N-(5'-Phospho-D-1'-ribulosylformimino)-5-amino-1-(5''-phospho-D-ribosyl)-4-imidazolecarboxamide + L-Glutamine <=> D-erythro-1-(Imidazol-4-yl)glycerol 3-phosphate + 1-(5'-Phosphoribosyl)-5-amino-4-imidazolecarboxamide + L-Glutamate (R04558, EC 4.3.2.10). Catalysed by imidazole glycerol-phosphate synthase subunit HisF: BC1410; imidazole glycerol-phosphate synthase subunit HisH: BC1408.
6. D-erythro-1-(Imidazol-4-yl)glycerol 3-phosphate => 3-(Imidazol-4-yl)-2-oxopropyl phosphate. D-erythro-1-(Imidazol-4-yl)glycerol 3-phosphate <=> 3-(Imidazol-4-yl)-2-oxopropyl phosphate + H2O (R03457, EC 4.2.1.19). Catalysed by imidazoleglycerol-phosphate dehydratase: BC1407.
7. 3-(Imidazol-4-yl)-2-oxopropyl phosphate => L-Histidinol phosphate. L-Histidinol phosphate + 2-Oxoglutarate <=> 3-(Imidazol-4-yl)-2-oxopropyl phosphate + L-Glutamate (R03243, EC 2.6.1.9). Catalysed by histidinol-phosphate aminotransferase: BC1518, BC2940.
8. L-Histidinol phosphate => L-Histidinol. L-Histidinol phosphate + H2O <=> L-Histidinol + Orthophosphate (R03013, EC 3.1.3.15). Catalysed by histidinol-phosphatase (PHP family): BC1413.
9. L-Histidinol => L-Histidinal. L-Histidinol + NAD+ <=> L-Histidinal + NADH + H+ (R03012, EC 1.1.1.23). Catalysed by histidinol dehydrogenase: BC1406.
10. L-Histidinal => L-Histidine. L-Histidinal + H2O + NAD+ <=> L-Histidine + NADH + H+ (R01163, EC 1.1.1.23). Catalysed by histidinol dehydrogenase: BC1406.

Shikimate pathway, phosphoenolpyruvate + erythrose-4P => chorismate (module M00022, complete in this genome):
1. Phosphoenolpyruvate + D-Erythrose 4-phosphate => 2-Dehydro-3-deoxy-D-arabino-heptonate 7-phosphate. Phosphoenolpyruvate + D-Erythrose 4-phosphate + H2O <=> 2-Dehydro-3-deoxy-D-arabino-heptonate 7-phosphate + Orthophosphate (R01826, EC 2.5.1.54). Catalysed by 3-deoxy-7-phosphoheptulonate synthase / chorismate mutase: BC2942, BC4674.
2. 2-Dehydro-3-deoxy-D-arabino-heptonate 7-phosphate => 3-Dehydroquinate. 2-Dehydro-3-deoxy-D-arabino-heptonate 7-phosphate <=> 3-Dehydroquinate + Orthophosphate (R03083, EC 4.2.3.4). Catalysed by 3-dehydroquinate synthase: BC1517.
3. 3-Dehydroquinate => 3-Dehydroshikimate. 3-Dehydroquinate <=> 3-Dehydroshikimate + H2O (R03084, EC 4.2.1.10). Catalysed by 3-dehydroquinate dehydratase II: BC4199.
4. 3-Dehydroshikimate => Shikimate. Shikimate + NADP+ <=> 3-Dehydroshikimate + NADPH + H+ (R02413, EC 1.1.1.25). Catalysed by shikimate dehydrogenase: BC4331.
5. Shikimate => Shikimate 3-phosphate. ATP + Shikimate <=> ADP + Shikimate 3-phosphate (R02412, EC 2.7.1.71). Catalysed by shikimate kinase: BC4232.
6. Shikimate 3-phosphate => 5-O-(1-Carboxyvinyl)-3-phosphoshikimate. Phosphoenolpyruvate + Shikimate 3-phosphate <=> Orthophosphate + 5-O-(1-Carboxyvinyl)-3-phosphoshikimate (R03460, EC 2.5.1.19). Catalysed by 3-phosphoshikimate 1-carboxyvinyltransferase: BC2938.
7. 5-O-(1-Carboxyvinyl)-3-phosphoshikimate => Chorismate. 5-O-(1-Carboxyvinyl)-3-phosphoshikimate <=> Chorismate + Orthophosphate (R01714, EC 4.2.3.5). Catalysed by chorismate synthase: BC1516, BC2941.

Tryptophan biosynthesis, chorismate => tryptophan (module M00023, complete in this genome):
1. Chorismate => Anthranilate. Chorismate + Ammonia <=> Anthranilate + Pyruvate + H2O (R00985, EC 4.1.3.27). Catalysed by anthranilate synthase component I: BC1232; anthranilate synthase component II: BC1233. Alternatively: Chorismate + L-Glutamine <=> Anthranilate + Pyruvate + L-Glutamate (R00986, EC 4.1.3.27). Catalysed by anthranilate synthase component I: BC1232; anthranilate synthase component II: BC1233.
2. Anthranilate => N-(5-Phospho-D-ribosyl)anthranilate. N-(5-Phospho-D-ribosyl)anthranilate + Diphosphate <=> Anthranilate + 5-Phospho-alpha-D-ribose 1-diphosphate (R01073, EC 2.4.2.18). Catalysed by anthranilate phosphoribosyltransferase: BC1234.
3. N-(5-Phospho-D-ribosyl)anthranilate <=> 1-(2-Carboxyphenylamino)-1-deoxy-D-ribulose 5-phosphate (R03509, EC 5.3.1.24). Catalysed by phosphoribosylanthranilate isomerase: BC1236.
4. 1-(2-Carboxyphenylamino)-1-deoxy-D-ribulose 5-phosphate => Indoleglycerol phosphate. 1-(2-Carboxyphenylamino)-1-deoxy-D-ribulose 5-phosphate <=> Indoleglycerol phosphate + CO2 + H2O (R03508, EC 4.1.1.48). Catalysed by indole-3-glycerol phosphate synthase: BC1235.
5. Indoleglycerol phosphate => L-Tryptophan. L-Serine + Indoleglycerol phosphate <=> L-Tryptophan + D-Glyceraldehyde 3-phosphate + H2O (R02722, EC 4.2.1.20). Catalysed by tryptophan synthase alpha chain: BC1238; tryptophan synthase beta chain: BC1237.

Cysteine biosynthesis, methionine => cysteine (module M00609, complete in this genome):
1. L-Methionine => S-Adenosyl-L-methionine. Orthophosphate + Diphosphate + S-Adenosyl-L-methionine <=> ATP + L-Methionine + H2O (R00177, EC 2.5.1.6). Catalysed by S-adenosylmethionine synthetase: BC4761.
2. S-Adenosyl-L-methionine <=> S-Adenosyl-L-homocysteine (R10404, EC 2.1.1.-). Catalysed by putative AdoMet-dependent methyltransferase: BC4369.
3. S-Adenosyl-L-homocysteine => S-Ribosyl-L-homocysteine. S-Adenosyl-L-homocysteine + H2O <=> S-Ribosyl-L-homocysteine + Adenine (R00194, EC 3.2.2.9). Catalysed by adenosylhomocysteine nucleosidase: BC2503, BC4368.
4. S-Ribosyl-L-homocysteine => L-Homocysteine. S-Ribosyl-L-homocysteine <=> (S)-4,5-Dihydroxypentane-2,3-dione + L-Homocysteine (R01291, EC 4.4.1.21). Catalysed by S-ribosylhomocysteine lyase: BC4789.
5. L-Homocysteine => L-Cystathionine. O-Acetyl-L-serine + L-Homocysteine <=> L-Cystathionine + Acetate (R10305, EC 2.5.1.134). Catalysed by cystathionine beta-synthase (O-acetyl-L-serine): BC4367.
6. L-Cystathionine => L-Cysteine. L-Cystathionine + H2O <=> L-Cysteine + Ammonia + 2-Oxobutanoate (R01001, EC 4.4.1.1). Catalysed by cystathionine gamma-lyase / homocysteine desulfhydrase: BC4366.

Pentose phosphate pathway, non-oxidative phase, fructose-6P => ribose-5P (module M00007, complete in this genome):
1. D-Fructose 6-phosphate + D-Glyceraldehyde 3-phosphate <=> D-Erythrose 4-phosphate + D-Xylulose 5-phosphate (R01067, EC 2.2.1.1). Catalysed by transketolase: BC3682.
2. D-Erythrose 4-phosphate + D-Fructose 6-phosphate <=> Sedoheptulose 7-phosphate + D-Glyceraldehyde 3-phosphate. Sedoheptulose 7-phosphate + D-Glyceraldehyde 3-phosphate <=> D-Erythrose 4-phosphate + D-Fructose 6-phosphate (R08575, EC 2.2.1.2). Catalysed by transaldolase: BC0665, BC3371.
3. Sedoheptulose 7-phosphate + D-Glyceraldehyde 3-phosphate <=> D-Ribose 5-phosphate + D-Xylulose 5-phosphate (R01641, EC 2.2.1.1). Catalysed by transketolase: BC3682.
4. D-Xylulose 5-phosphate <=> D-Ribulose 5-phosphate. D-Ribulose 5-phosphate <=> D-Xylulose 5-phosphate (R01529, EC 5.1.3.1). Catalysed by ribulose-phosphate 3-epimerase: BC3858.
5. D-Ribulose 5-phosphate <=> D-Ribose 5-phosphate. D-Ribose 5-phosphate <=> D-Ribulose 5-phosphate (R01056, EC 5.3.1.6). Catalysed by ribose 5-phosphate isomerase A: BC2796; ribose 5-phosphate isomerase B: BC5318.

Citrate cycle, first carbon oxidation, oxaloacetate => 2-oxoglutarate (module M00010, complete in this genome):
1. Oxaloacetate + Acetyl-CoA => Citrate. Citrate + CoA <=> Acetyl-CoA + H2O + Oxaloacetate (R00351, EC 2.3.3.1, 2.3.3.5). Catalysed by citrate synthase: BC2285; 2-methylcitrate synthase: BC4594.
2. Citrate => Isocitrate. Citrate <=> cis-Aconitate + H2O (R01325, EC 4.2.1.3). Catalysed by aconitate hydratase A / 2-methylisocitrate dehydratase: BC3616. Then: Isocitrate <=> cis-Aconitate + H2O (R01900, EC 4.2.1.3). Catalysed by aconitate hydratase A / 2-methylisocitrate dehydratase: BC3616. Alternatively: Citrate <=> Isocitrate (R01324, EC 4.2.1.3). Catalysed by aconitate hydratase A / 2-methylisocitrate dehydratase: BC3616.
3. Isocitrate => 2-Oxoglutarate. Isocitrate + NADP+ <=> Oxalosuccinate + NADPH + H+ (R01899, EC 1.1.1.42). Catalysed by isocitrate dehydrogenase: BC4593. Then: Oxalosuccinate <=> 2-Oxoglutarate + CO2 (R00268, EC 1.1.1.42). Catalysed by isocitrate dehydrogenase: BC4593. Alternatively: Isocitrate + NADP+ <=> 2-Oxoglutarate + CO2 + NADPH + H+ (R00267, EC 1.1.1.42). Catalysed by isocitrate dehydrogenase: BC4593.

Arginine biosynthesis, ornithine => arginine (module M00844, complete in this genome):
1. Carbamoyl phosphate + L-Ornithine => L-Citrulline. Carbamoyl phosphate + L-Ornithine <=> Orthophosphate + L-Citrulline (R01398, EC 2.1.3.3). Catalysed by ornithine carbamoyltransferase: BC0407, BC4126.
2. L-Citrulline + L-Aspartate => N-(L-Arginino)succinate. ATP + L-Citrulline + L-Aspartate <=> AMP + Diphosphate + N-(L-Arginino)succinate (R01954, EC 6.3.4.5). Catalysed by argininosuccinate synthase: BC4630.
3. N-(L-Arginino)succinate => L-Arginine + Fumarate. N-(L-Arginino)succinate <=> Fumarate + L-Arginine (R01086, EC 4.3.2.1). Catalysed by argininosuccinate lyase: BC3550, BC4629.

Cysteine biosynthesis, serine => cysteine (module M00021, complete in this genome):
1. L-Serine => O-Acetyl-L-serine. L-Serine + Acetyl-CoA <=> O-Acetyl-L-serine + CoA (R00586, EC 2.3.1.30). Catalysed by serine O-acetyltransferase: BC0109.
2. O-Acetyl-L-serine + Hydrogen sulfide => L-Cysteine. O-Acetyl-L-serine + Hydrogen sulfide <=> L-Cysteine + Acetate (R00897, EC 2.5.1.47). Catalysed by cysteine synthase: BC0075, BC1763.

Lysine biosynthesis, succinyl-DAP pathway, aspartate => lysine (module M00016, partly present):
1. L-Aspartate => 4-Phospho-L-aspartate. Reaction R00480 (BC1748, BC3798), as in step 1 of module M00525.
2. 4-Phospho-L-aspartate => L-Aspartate 4-semialdehyde. Reaction R02291 (BC2363, BC3799), as in step 2 of module M00525.
3. L-Aspartate 4-semialdehyde => (2S,4S)-4-Hydroxy-2,3,4,5-tetrahydrodipicolinate. Reaction R10147 (BC2833, BC3797), as in step 3 of module M00525.
4. (2S,4S)-4-Hydroxy-2,3,4,5-tetrahydrodipicolinate => 2,3,4,5-Tetrahydrodipicolinate. Reaction R04198 (BC1532), as in step 4 of module M00525. Alternatively: Reaction R04199 (BC1532), as in step 4 of module M00525.
5. 2,3,4,5-Tetrahydrodipicolinate => N-Succinyl-2-L-amino-6-oxoheptanedioate. Reaction R04365. No gene is listed for this step.
6. N-Succinyl-2-L-amino-6-oxoheptanedioate => N-Succinyl-LL-2,6-diaminoheptanedioate. N-Succinyl-LL-2,6-diaminoheptanedioate + 2-Oxoglutarate <=> N-Succinyl-2-L-amino-6-oxoheptanedioate + L-Glutamate (R04475, EC 2.6.1.17). Catalysed by acetylornithine/N-succinyldiaminopimelate aminotransferase: BC3007, BC4127.
7. N-Succinyl-LL-2,6-diaminoheptanedioate => LL-2,6-Diaminoheptanedioate. N-Succinyl-LL-2,6-diaminoheptanedioate + H2O <=> Succinate + LL-2,6-Diaminoheptanedioate (R02734, EC 3.5.1.18). Catalysed by succinyl-diaminopimelate desuccinylase: BC4702.
8. LL-2,6-Diaminoheptanedioate => meso-2,6-Diaminoheptanedioate. Reaction R02735 (BC4936), as in step 8 of module M00525.
9. meso-2,6-Diaminoheptanedioate => L-Lysine. Reaction R00451 (BC1419), as in step 9 of module M00525.

Arginine biosynthesis, glutamate => acetylcitrulline => arginine (module M00845, partly present):
1. L-Glutamate => N-Acetyl-L-glutamate. Acetyl-CoA + L-Glutamate <=> CoA + N-Acetyl-L-glutamate (R00259, EC 2.3.1.1). Catalysed by amino-acid N-acetyltransferase: BC0849; glutamate N-acetyltransferase / amino-acid N-acetyltransferase: BC4129.
2. N-Acetyl-L-glutamate => N-Acetyl-L-glutamate 5-phosphate. ATP + N-Acetyl-L-glutamate <=> ADP + N-Acetyl-L-glutamate 5-phosphate (R02649, EC 2.7.2.8). Catalysed by acetylglutamate kinase: BC4128.
3. N-Acetyl-L-glutamate 5-phosphate => N-Acetyl-L-glutamate 5-semialdehyde. Reaction R03443. No gene is listed for this step.
4. N-Acetyl-L-glutamate 5-semialdehyde => N-Acetylornithine. N-Acetylornithine + 2-Oxoglutarate <=> N-Acetyl-L-glutamate 5-semialdehyde + L-Glutamate (R02283, EC 2.6.1.11). Catalysed by acetylornithine/N-succinyldiaminopimelate aminotransferase: BC3007, BC4127.
5. N-Acetylornithine + Carbamoyl phosphate => N-Acetyl-L-citrulline. Reaction R07245. No gene is listed for this step.
6. N-Acetyl-L-citrulline => L-Citrulline. N-Acetyl-L-citrulline + H2O <=> Acetate + L-Citrulline (R09107, EC 3.5.1.16). Catalysed by acetylornithine deacetylase: BC2248.
7. L-Citrulline + L-Aspartate => N-(L-Arginino)succinate. Reaction R01954 (BC4630), as in step 2 of module M00844.
8. N-(L-Arginino)succinate => L-Arginine + Fumarate. Reaction R01086 (BC3550, BC4629), as in step 3 of module M00844.

Ornithine biosynthesis, glutamate => ornithine (module M00028, partly present):
1. L-Glutamate => N-Acetyl-L-glutamate. Reaction R00259 (BC0849, BC4129), as in step 1 of module M00845.
2. N-Acetyl-L-glutamate => N-Acetyl-L-glutamate 5-phosphate. Reaction R02649 (BC4128), as in step 2 of module M00845.
3. N-Acetyl-L-glutamate 5-phosphate => N-Acetyl-L-glutamate 5-semialdehyde. Reaction R03443. No gene is listed for this step.
4. N-Acetyl-L-glutamate 5-semialdehyde => N-Acetylornithine. Reaction R02283 (BC3007, BC4127), as in step 4 of module M00845.
5. N-Acetylornithine => L-Ornithine. N-Acetylornithine + H2O <=> Acetate + L-Ornithine (R00669, EC 3.5.1.16). Catalysed by acetylornithine deacetylase: BC2248. Alternatively: N-Acetylornithine + L-Glutamate <=> L-Ornithine + N-Acetyl-L-glutamate (R02282, EC 2.3.1.35). Catalysed by glutamate N-acetyltransferase / amino-acid N-acetyltransferase: BC4129.

Glycolysis, core module involving three-carbon compounds (module M00002, partly present):
1. Glycerone phosphate <=> D-Glyceraldehyde 3-phosphate. Reaction R01015. No gene is listed for this step.
2. D-Glyceraldehyde 3-phosphate <=> 3-Phospho-D-glyceroyl phosphate. D-Glyceraldehyde 3-phosphate + Orthophosphate + NAD+ <=> 3-Phospho-D-glyceroyl phosphate + NADH + H+ (R01061, EC 1.2.1.12, 1.2.1.59). Catalysed by glyceraldehyde 3-phosphate dehydrogenase (phosphorylating): BC5140; glyceraldehyde-3-phosphate dehydrogenase (NAD(P)+) (phosphorylating): BC4583. Alternatively: D-Glyceraldehyde 3-phosphate + Orthophosphate + NADP+ <=> 3-Phospho-D-glyceroyl phosphate + NADPH + H+ (R01063, EC 1.2.1.59). Catalysed by glyceraldehyde-3-phosphate dehydrogenase (NAD(P)+) (phosphorylating): BC4583.
3. 3-Phospho-D-glyceroyl phosphate <=> 3-Phospho-D-glycerate. Reaction R01512. No gene is listed for this step.
4. 3-Phospho-D-glycerate <=> 2-Phospho-D-glycerate. 2-Phospho-D-glycerate <=> 3-Phospho-D-glycerate (R01518, EC 5.4.2.11, 5.4.2.12). Catalysed by 2,3-bisphosphoglycerate-dependent phosphoglycerate mutase: BC1691, BC2059, BC2435, BC3745, BC4971; 2,3-bisphosphoglycerate-independent phosphoglycerate mutase: BC5136.
5. 2-Phospho-D-glycerate <=> Phosphoenolpyruvate. 2-Phospho-D-glycerate <=> Phosphoenolpyruvate + H2O (R00658, EC 4.2.1.11). Catalysed by enolase 1/2/3: BC5135.
6. Phosphoenolpyruvate => Pyruvate. ATP + Pyruvate <=> ADP + Phosphoenolpyruvate (R00200, EC 2.7.1.40). Catalysed by pyruvate kinase: BC3323, BC4599.

Isoleucine biosynthesis, pyruvate => 2-oxobutanoate (module M00535, partly present):
1. Pyruvate => (R)-2-Methylmalate. Reaction R07399. No gene is listed for this step.
2. (R)-2-Methylmalate => 2-Methylmaleate. (R)-2-Methylmalate <=> 2-Methylmaleate + H2O (R03896, EC 4.2.1.35). Catalysed by 3-isopropylmalate/(R)-2-methylmalate dehydratase large subunit: BC1402; 3-isopropylmalate/(R)-2-methylmalate dehydratase small subunit: BC1403.
3. 2-Methylmaleate => D-erythro-3-Methylmalate. 2-Methylmaleate + H2O <=> D-erythro-3-Methylmalate (R03898, EC 4.2.1.35). Catalysed by 3-isopropylmalate/(R)-2-methylmalate dehydratase large subunit: BC1402; 3-isopropylmalate/(R)-2-methylmalate dehydratase small subunit: BC1403.
4. D-erythro-3-Methylmalate => 2-Oxobutanoate. 2-Oxobutanoate + CO2 + NADH + H+ <=> D-erythro-3-Methylmalate + NAD+ (R00994, EC 1.1.1.85). Catalysed by 3-isopropylmalate dehydrogenase: BC1401.

Serine biosynthesis, glycerate-3P => serine (module M00020, partly present):
1. 3-Phospho-D-glycerate <=> 3-Phosphonooxypyruvate. 3-Phospho-D-glycerate + NAD+ <=> 3-Phosphonooxypyruvate + NADH + H+ (R01513, EC 1.1.1.95). Catalysed by D-3-phosphoglycerate dehydrogenase / 2-oxoglutarate reductase: BC3248.
2. 3-Phosphonooxypyruvate <=> O-Phospho-L-serine. O-Phospho-L-serine + 2-Oxoglutarate <=> 3-Phosphonooxypyruvate + L-Glutamate (R04173, EC 2.6.1.52). Catalysed by phosphoserine aminotransferase: BC3249.
3. O-Phospho-L-serine => L-Serine. Reaction R00582. No gene is listed for this step.

Formaldehyde assimilation, ribulose monophosphate pathway (module M00345, partly present):
1. D-Ribulose 5-phosphate + Formaldehyde <=> D-arabino-Hex-3-ulose 6-phosphate. Reaction R05338. No gene is listed for this step.
2. D-arabino-Hex-3-ulose 6-phosphate <=> D-Fructose 6-phosphate. Reaction R05339. No gene is listed for this step.
3. D-Fructose 6-phosphate <=> D-Fructose 1,6-bisphosphate. ATP + D-Fructose 6-phosphate <=> ADP + D-Fructose 1,6-bisphosphate (R00756, EC 2.7.1.11). Catalysed by 6-phosphofructokinase 1: BC4600.
4. D-Fructose 1,6-bisphosphate <=> D-Glyceraldehyde 3-phosphate. D-Fructose 1,6-bisphosphate <=> Glycerone phosphate + D-Glyceraldehyde 3-phosphate (R01068, EC 4.1.2.13). Catalysed by fructose-bisphosphate aldolase, class II: BC5335.

Proline biosynthesis, glutamate => proline (module M00015, partly present):
1. L-Glutamate => L-Glutamyl 5-phosphate. ATP + L-Glutamate <=> ADP + L-Glutamyl 5-phosphate (R00239, EC 2.7.2.11). Catalysed by glutamate 5-kinase: BC2975.
2. L-Glutamyl 5-phosphate => L-Glutamate 5-semialdehyde. Reaction R03313. No gene is listed for this step.
3. L-Glutamate 5-semialdehyde => (S)-1-Pyrroline-5-carboxylate. L-Glutamate 5-semialdehyde <=> (S)-1-Pyrroline-5-carboxylate + H2O (R03314). Non-enzymatic.
4. (S)-1-Pyrroline-5-carboxylate => L-Proline. L-Proline + NADP+ <=> (S)-1-Pyrroline-5-carboxylate + NADPH + H+ (R01251, EC 1.5.1.2). Catalysed by pyrroline-5-carboxylate reductase: BC0218, BC2977, BC3109, BC4134.

Further reactions:
  2,3,4,5-Tetrahydrodipicolinate => LL-2,6-Diaminoheptanedioate. LL-2,6-Diaminoheptanedioate + 2-Oxoglutarate <=> 2,3,4,5-Tetrahydrodipicolinate + L-Glutamate + H2O (R07613, EC 2.6.1.83). Catalysed by LL-diaminopimelate aminotransferase: BC2896.
  L-Threonine => 2-Oxobutanoate. L-Threonine <=> 2-Oxobutanoate + Ammonia (R00996, EC 4.3.1.19). Catalysed by threonine dehydratase: BC1781, BC2400.
  L-Arginine => L-Ornithine + Urea. L-Arginine + H2O <=> L-Ornithine + Urea (R00551, EC 3.5.3.1). Catalysed by arginase: BC0185.
  O-Phospho-L-homoserine => L-Threonine. O-Phospho-L-homoserine + H2O <=> L-Threonine + Orthophosphate (R01466, EC 4.2.3.1). Catalysed by threonine synthase: BC1965.
  Chorismate <=> Prephenate (R01715, EC 5.4.99.5). Catalysed by 3-deoxy-7-phosphoheptulonate synthase / chorismate mutase: BC2942, BC4674.
  Prephenate => Phenylpyruvate. Prephenate <=> Phenylpyruvate + H2O + CO2 (R01373, EC 4.2.1.51). Catalysed by prephenate dehydratase: BC4427.
  Phenylpyruvate => L-Phenylalanine. L-Phenylalanine + 2-Oxoglutarate <=> Phenylpyruvate + L-Glutamate (R00694, EC 2.6.1.1, 2.6.1.9). Catalysed by aspartate aminotransferase: BC1546; histidinol-phosphate aminotransferase: BC1518, BC2940.
  Prephenate => 3-(4-Hydroxyphenyl)pyruvate. Prephenate + NAD+ <=> 3-(4-Hydroxyphenyl)pyruvate + CO2 + NADH + H+ (R01728, EC 1.3.1.12). Catalysed by prephenate dehydrogenase: BC2939.
  3-(4-Hydroxyphenyl)pyruvate => L-Tyrosine. L-Tyrosine + 2-Oxoglutarate <=> 3-(4-Hydroxyphenyl)pyruvate + L-Glutamate (R00734, EC 2.6.1.1, 2.6.1.9). Catalysed by aspartate aminotransferase: BC1546; histidinol-phosphate aminotransferase: BC1518, BC2940.
  L-Arogenate => L-Phenylalanine. L-Arogenate <=> L-Phenylalanine + H2O + CO2 (R00691, EC 4.2.1.51). Catalysed by prephenate dehydratase: BC4427.
  D-Ribose 5-phosphate => 5-Phospho-alpha-D-ribose 1-diphosphate. ATP + D-Ribose 5-phosphate <=> AMP + 5-Phospho-alpha-D-ribose 1-diphosphate (R01049, EC 2.7.6.1). Catalysed by ribose-phosphate pyrophosphokinase: BC0055.
  Pyruvate => Oxaloacetate. ATP + Pyruvate + HCO3- <=> ADP + Orthophosphate + Oxaloacetate (R00344, EC 6.4.1.1). Catalysed by pyruvate carboxylase: BC3947.
  3-Methyl-2-oxobutanoic acid => alpha-Isopropylmalate. alpha-Isopropylmalate + CoA <=> Acetyl-CoA + 3-Methyl-2-oxobutanoic acid + H2O (R01213, EC 2.3.3.13). Catalysed by 2-isopropylmalate synthase: BC1400.
  alpha-Isopropylmalate => (2R,3S)-3-Isopropylmalate. (2R,3S)-3-Isopropylmalate <=> alpha-Isopropylmalate (R10170, EC 4.2.1.33). Catalysed by 3-isopropylmalate/(R)-2-methylmalate dehydratase large subunit: BC1402; 3-isopropylmalate/(R)-2-methylmalate dehydratase small subunit: BC1403.
  (2R,3S)-3-Isopropylmalate => 4-Methyl-2-oxopentanoate. (2R,3S)-3-Isopropylmalate + NAD+ <=> 4-Methyl-2-oxopentanoate + CO2 + NADH + H+ (R10052, EC 1.1.1.85). Catalysed by 3-isopropylmalate dehydrogenase: BC1401.
  L-Aspartate <=> Oxaloacetate. L-Aspartate + 2-Oxoglutarate <=> Oxaloacetate + L-Glutamate (R00355, EC 2.6.1.1). Catalysed by aspartate aminotransferase: BC1546.
  L-Aspartate => L-Asparagine. ATP + L-Aspartate + Ammonia <=> AMP + Diphosphate + L-Asparagine (R00483, EC 6.3.1.1). Catalysed by aspartate--ammonia ligase: BC1746.
  L-Aspartate => L-Asparagine. ATP + L-Aspartate + L-Glutamine + H2O <=> AMP + Diphosphate + L-Asparagine + L-Glutamate (R00578, EC 6.3.5.4). Catalysed by asparagine synthase (glutamine-hydrolysing): BC1697, BC2204.
  L-Glutamine => L-Glutamate. 2 L-Glutamate + NADP+ <=> L-Glutamine + 2-Oxoglutarate + NADPH + H+ (R00114, EC 1.4.1.13). Catalysed by glutamate synthase (NADPH) large chain: BC0511.
  Glycine <=> L-Serine. 5,10-Methylenetetrahydrofolate + Glycine + H2O <=> Tetrahydrofolate + L-Serine (R00945, EC 2.1.2.1). Catalysed by glycine hydroxymethyltransferase: BC5316.
  L-Serine => Pyruvate. L-Serine <=> Pyruvate + Ammonia (R00220, EC 4.3.1.17, 4.3.1.19). Catalysed by L-serine dehydratase: BC4135, BC4136; threonine dehydratase: BC1781, BC2400.
  (S)-1-Pyrroline-5-carboxylate => L-Proline. L-Proline + NAD+ <=> (S)-1-Pyrroline-5-carboxylate + NADH + H+ (R01248, EC 1.5.1.2). Catalysed by pyrroline-5-carboxylate reductase: BC0218, BC2977, BC3109, BC4134.
  O-Phospho-L-serine => L-Cysteine. O-Phospho-L-serine + Hydrogen sulfide <=> L-Cysteine + Orthophosphate (R07274, EC 2.5.1.47). Catalysed by cysteine synthase: BC0075, BC1763.
  L-Phenylalanine => L-Tyrosine. Tetrahydrobiopterin + L-Phenylalanine + Oxygen <=> Dihydrobiopterin + L-Tyrosine + H2O (R01795, EC 1.14.16.1). Catalysed by phenylalanine-4-hydroxylase: BC4352.
  L-Histidinol => L-Histidine. L-Histidinol + 2 NAD+ + H2O <=> L-Histidine + 2 NADH + 2 H+ (R01158, EC 1.1.1.23). Catalysed by histidinol dehydrogenase: BC1406.
  L-Leucine <=> 4-Methyl-2-oxopentanoate. L-Leucine + 2-Oxoglutarate <=> 4-Methyl-2-oxopentanoate + L-Glutamate (R01090, EC 2.6.1.42). Catalysed by branched-chain amino acid aminotransferase: BC1396, BC1776.

Modules complete in this genome:
  Lysine biosynthesis, DAP aminotransferase pathway, aspartate => lysine (M00527)
  Valine/isoleucine biosynthesis, pyruvate => valine / 2-oxobutanoate => isoleucine (M00019)
  Cysteine biosynthesis, serine => cysteine (M00021)
  Shikimate pathway, phosphoenolpyruvate + erythrose-4P => chorismate (M00022)
  Tryptophan biosynthesis, chorismate => tryptophan (M00023)
  Histidine biosynthesis, PRPP => histidine (M00026)
  Citrate cycle, first carbon oxidation, oxaloacetate => 2-oxoglutarate (M00010)
  PRPP biosynthesis, ribose-5P => PRPP (M00005)
  Lysine biosynthesis, acetyl-DAP pathway, aspartate => lysine (M00525)
  Pentose phosphate pathway, non-oxidative phase, fructose-6P => ribose-5P (M00007)
  Methionine biosynthesis, aspartate => homoserine => methionine (M00017)
  Threonine biosynthesis, aspartate => homoserine => threonine (M00018)
  Isoleucine biosynthesis, threonine => 2-oxobutanoate => isoleucine (M00570)
  Leucine biosynthesis, 2-oxoisovalerate => 2-oxoisocaproate (M00432)
  Cysteine biosynthesis, methionine => cysteine (M00609)
  Arginine biosynthesis, ornithine => arginine (M00844)
